Vitamin B6 metabolism in an organism or community that the file does not name
Subsystem of workspaceWorkingMsiModel25Aug (franciscozorrilla/Chalmers-iGEM2018), a genome-scale metabolic model of an organism or community that the file does not name. It holds 11 reactions and 8 genes.

- H2O + pyridoxal-phosphate -> Pi + pyridoxal in the system. HMR_4064 (EC 3.1.3.74), encoded by SH3BP1 or Z83844.1 or PHOSPHO2 or KLHL23 or PDXP.
- ATP + pyridoxal -> ADP + pyridoxal-phosphate in the system. HMR_4065 (EC 2.7.1.35), encoded by PDXK.
- H2O2 + pyridoxal <-> O2 + pyridoxine in the system. HMR_4071 (EC 1.1.3.12, 1.4.3.5), encoded by PNPO.
- ATP + pyridoxine -> ADP + pyridoxine-phosphate in the system. HMR_4066 (EC 2.7.1.35), encoded by PDXK.
- O2 + pyridoxine-phosphate -> H2O2 + pyridoxal-phosphate in the system. HMR_4067 (EC 1.4.3.5), encoded by PNPO.
- H2O + pyridoxine-phosphate -> Pi + pyridoxine in the system. HMR_8725 (EC 3.1.3.74), encoded by PHOSPHO2 or PDXP.
- H2O + O2 + pyridoxal -> 4-pyridoxate + H2O2 in the system. HMR_8102 (EC 1.2.3.1), encoded by AOX1.
- ATP + pyridoxamine -> ADP + pyridoxamine-phosphate in the system. HMR_4068 (EC 2.7.1.35), encoded by PDXK.
- H2O + O2 + pyridoxamine-phosphate -> H2O2 + NH3 + pyridoxal-phosphate in the system. HMR_4069 (EC 1.4.3.5), encoded by PNPO.
- H2O + pyridoxamine-phosphate -> Pi + pyridoxamine in the system. HMR_8724 (EC 3.1.3.74), encoded by PHOSPHO2 or PDXP.
- H2O + O2 + pyridoxamine -> H2O2 + NH3 + pyridoxal in the system. HMR_4070 (EC 1.4.3.5), encoded by PNPO.

Genes: SH3BP1, Z83844.1, PHOSPHO2, KLHL23, PDXP, PDXK, PNPO, AOX1